Membrane Lipid Metabolism in Escherichia coli str. K-12 substr. MG1655
Subsystem of Ec_iJR904 (demilappa/WorkshopTest1), a genome-scale metabolic model of Escherichia coli str. K-12 substr. MG1655. It holds 25 reactions and 27 genes.

1. Fatty acid oxidation (tetradecanoate)
   ATP + 7 CoA + 6 FAD + 6 H2O + 6 NAD+ + tetradecanoate (n-C14:0) → 7 Acetyl-CoA + AMP + 6 FADH2 + 6 H+ + 6 NADH + Diphosphate  (cytoplasm)
   Genes: fadD and fadA and fadE and fadB
   Evidence: PMID 12057976

2. acetyl-CoA C-acetyltransferase, EC 2.3.1.9
   2 Acetyl-CoA ⇌ Acetoacetyl-CoA + CoA  (cytoplasm)
   Genes: atoB
   Note: JLR- reversible form of ACACT1

3. acetyl-CoA carboxylase, reversible reaction, EC 6.4.1.2
   Acetyl-CoA + ATP + Bicarbonate ⇌ ADP + H+ + Malonyl-CoA + Phosphate  (cytoplasm)
   Genes: accA and accB and accC and accD

4. Malonyl-CoA-ACP transacylase, EC 2.3.1.39
   acyl carrier protein + Malonyl-CoA ⇌ CoA + Malonyl-[acyl-carrier protein]  (cytoplasm)
   Genes: fabD

5. Fatty acid biosynthesis (n-C12:0)
   Acetoacetyl-ACP + 14 H+ + 4 Malonyl-[acyl-carrier protein] + 10 NADPH → 4 acyl carrier protein + 4 CO2 + Dodecanoyl-ACP (n-C12:0ACP) + 5 H2O + 10 NADP+  (cytoplasm)
   Genes: (fabZ and fabF and fabI and fabG) or (fabB and fabZ and fabG and fabI) or (fabB and fabA and fabG and fabI) or (fabA and fabF and fabG and fabI)
   Evidence: PMID 8910376
   Note: TV, JR Neidhard pg. 615

6. Acetyl-CoA ACP transacylase, EC 2.3.1.38
   acyl carrier protein + Acetyl-CoA ⇌ Acetyl-ACP + CoA  (cytoplasm)
   Genes: fabH
   Note: tv rxn is now charge balanced; removed h - NCD

7. beta-ketoacyl-ACP synthase, EC 2.3.1.41
   Acetyl-ACP + H+ + Malonyl-[acyl-carrier protein] → acyl carrier protein + Acetoacetyl-ACP + CO2  (cytoplasm)
   Genes: fabF or fabB

8. Fatty acid biosynthesis (n-C14:0)
   Acetoacetyl-ACP + 17 H+ + 5 Malonyl-[acyl-carrier protein] + 12 NADPH → 5 acyl carrier protein + 5 CO2 + 6 H2O + Myristoyl-ACP (n-C14:0ACP) + 12 NADP+  (cytoplasm)
   Genes: (fabZ and fabB and fabG and fabI) or (fabB and fabA and fabG and fabI) or (fabA and fabF and fabG and fabI) or (fabZ and fabF and fabI and fabG)
   Evidence: PMID 8910376

9. Phosphatidic acid synthase (Ecoli)
   Glycerol 3-phosphate + 0.14 cis-hexadec-9-enoyl-[acyl-carrier protein] (n-C16:1) + 0.04 Myristoyl-ACP (n-C14:0ACP) + cis-octadec-11-enoyl-[acyl-carrier protein] (n-C18:1) + 0.72 Palmitoyl-ACP (n-C16:0ACP) + 0.1 cis-tetradec-7-enoyl-[acyl-carrier protein] (n-C14:1) → 2 acyl carrier protein + 0.02 phosphatidate (E.coli)  (cytoplasm)
   Genes: plsC and plsB

10. CDP-Diacylglycerol synthetase (Ecoli), EC 2.7.7.41
   CTP + H+ + 0.02 phosphatidate (E.coli) ⇌ 0.02 CDPdiacylglycerol (E coli) + Diphosphate  (cytoplasm)
   Genes: cdsA

11. CDP-Diacylglycerol pyrophostatase (Ecoli), EC 3.6.1.26
   0.02 CDPdiacylglycerol (E coli) + H2O → CMP + 2 H+ + 0.02 phosphatidate (E.coli)  (cytoplasm)
   Genes: cdh

12. Phosphatidylglycerol synthase (Ecoli), EC 2.7.8.5
   0.02 CDPdiacylglycerol (E coli) + Glycerol 3-phosphate ⇌ CMP + H+ + 0.02 Phosphatidylglycerophosphate (Ecoli)  (cytoplasm)
   Genes: pgsA

13. Phosphatidylglycerol phosphate phosphatase (Ecoli), EC 3.1.3.27
   H2O + 0.02 Phosphatidylglycerophosphate (Ecoli) → 0.02 Phosphatidylglycerol (Ecoli) + Phosphate  (cytoplasm)
   Genes: pgpA or pgpB

14. Cardiolipin Synthase (E.coli)
   0.04 Phosphatidylglycerol (Ecoli) ⇌ 0.02 Cardiolipin (Ecoli) + Glycerol  (cytoplasm)
   Genes: clsA
   Note: JLR- reaction and metabolites are based on fatty acid composition of E. coli (EC 2.7.8.-)

15. Phosphatidylserine syntase (Ecoli), EC 2.7.8.8
   0.02 CDPdiacylglycerol (E coli) + L-Serine ⇌ CMP + H+ + 0.02 phosphatidylserine (Ecoli)  (cytoplasm)
   Genes: pssA

16. Phosphatidylserine decarboxylase (Ecoli), EC 4.1.1.65
   H+ + 0.02 phosphatidylserine (Ecoli) → CO2 + 0.02 Phosphatidylethanolamine (ecoli)  (cytoplasm)
   Genes: psd

17. Fatty acid biosynthesis (n-C14:1)
   Acetoacetyl-ACP + 16 H+ + 5 Malonyl-[acyl-carrier protein] + 11 NADPH → 5 acyl carrier protein + 5 CO2 + 6 H2O + 11 NADP+ + cis-tetradec-7-enoyl-[acyl-carrier protein] (n-C14:1)  (cytoplasm)
   Genes: fabB and fabZ and fabA and fabI and fabG
   Evidence: PMID 8910376

18. Fatty acid biosynthesis (n-C16:0)
   Acetoacetyl-ACP + 20 H+ + 6 Malonyl-[acyl-carrier protein] + 14 NADPH → 6 acyl carrier protein + 6 CO2 + 7 H2O + 14 NADP+ + Palmitoyl-ACP (n-C16:0ACP)  (cytoplasm)
   Genes: (fabZ and fabF and fabI and fabG) or (fabB and fabZ and fabI and fabG) or (fabB and fabA and fabI and fabG) or (fabA and fabF and fabI and fabG)
   Evidence: PMID 8910376

19. Fatty acid biosynthesis (n-C16:1)
   Acetoacetyl-ACP + 19 H+ + 6 Malonyl-[acyl-carrier protein] + 13 NADPH → 6 acyl carrier protein + 6 CO2 + 7 H2O + cis-hexadec-9-enoyl-[acyl-carrier protein] (n-C16:1) + 13 NADP+  (cytoplasm)
   Genes: fabB and fabZ and fabA and fabG and fabI
   Evidence: PMID 8910376

20. Fatty acid biosynthesis (n-C18:1)
   Acetoacetyl-ACP + 22 H+ + 7 Malonyl-[acyl-carrier protein] + 15 NADPH → 7 acyl carrier protein + 7 CO2 + 8 H2O + 15 NADP+ + cis-octadec-11-enoyl-[acyl-carrier protein] (n-C18:1)  (cytoplasm)
   Genes: fabB and fabZ and fabA and fabF and fabG and fabI
   Evidence: PMID 8910376

21. 3-hydroxy-myristoyl-ACP synthesis
   Dodecanoyl-ACP (n-C12:0ACP) + 2 H+ + Malonyl-[acyl-carrier protein] + NADPH → (R)-3-Hydroxytetradecanoyl-[acyl-carrier protein] + acyl carrier protein + CO2 + NADP+  (cytoplasm)
   Genes: (fabB and fabG) or (fabF and fabG)

22. beta-ketoacyl-ACP synthase (2), EC 2.3.1.180
   Acetyl-CoA + H+ + Malonyl-[acyl-carrier protein] → Acetoacetyl-ACP + CO2 + CoA  (cytoplasm)
   Genes: fabH

23. Malonyl-ACP decarboxylase, EC 2.3.1, 4.1.1.87
   H+ + Malonyl-[acyl-carrier protein] → Acetyl-ACP + CO2  (cytoplasm)
   Genes: fabB

24. Fatty acid oxidation (n-C16:0)
   ATP + 8 CoA + 7 FAD + 7 H2O + Hexadecanoate (n-C16:0) + 7 NAD+ → 8 Acetyl-CoA + AMP + 7 FADH2 + 7 H+ + 7 NADH + Diphosphate  (cytoplasm)
   Genes: fadD and fadA and fadE and fadB
   Evidence: PMID 12057976

25. Fatty acid oxidation (octadecanoate)
   ATP + 9 CoA + 8 FAD + 8 H2O + 8 NAD+ + octadecanoate (n-C18:0) → 9 Acetyl-CoA + AMP + 8 FADH2 + 8 H+ + 8 NADH + Diphosphate  (cytoplasm)
   Genes: fadD and fadA and fadE and fadB
   Evidence: PMID 12057976

Genes: atoB, accA, accB, accC, accD, fabH, fabZ, fabF, fabI, fabG, fabB, fabA, cdh, clsA, cdsA, fadD, fadA, fadE, fadB, fabD, plsC, plsB, pgpA, pgpB, pgsA, psd, pssA